Lactobacillus apis strain LMG 26964 (Tjmoutinho/Lactobacillus): Alanine, aspartate and glutamate metabolism
Organism: Lactobacillus apis
8 reactions and 10 genes.
The model file names no subsystems; reactions are grouped by the subsystem or pathway that their identifiers have in BiGG, VMH, KEGG or MetaCyc, so a group may be only a fragment of its pathway.

- H2O + NADP + 4-Oxobutanoate => NADPH + Succinate + 2 H+ in the cytosol. Succinate-semialdehyde:NADP+ oxidoreductase (EC 1.2.1.16, 1.2.1.79), encoded by 303541_._6_._peg_._844.
- H2O + NAD + 4-Oxobutanoate => NADH + Succinate + 2 H+ in the cytosol. Succinate-semialdehyde:NAD+ oxidoreductase (EC 1.2.1.16, 1.2.1.24), encoded by 303541_._6_._peg_._844.
- H2O + 2 ATP + CO2 + NH3 <=> 2 ADP + Phosphate + 3 H+ + Carbamoylphosphate in the cytosol. Carbon-dioxide:ammonia ligase (ADP-forming,carbamate-phosphorylating) (EC 6.3.4.16, 6.3.4.16-), encoded by 303541_._6_._peg_._1377.
- H2O + ATP + L-Aspartate + L-Glutamine => PPi + AMP + L-Glutamate + 2 H+ + L-Asparagine in the cytosol. L-aspartate:L-glutamine amido-ligase (AMP-forming) (EC 6.3.5.4), encoded by 303541_._6_._peg_._1308.
- ATP + NH3 + L-Glutamate => ADP + Phosphate + L-Glutamine + H+ in the cytosol. L-Glutamate:ammonia ligase (ADP-forming) (EC 6.3.1.2), encoded by 303541_._6_._peg_._662.
- 2-Oxoglutarate + L-Aspartate <=> L-Glutamate + Oxaloacetate in the cytosol. L-Aspartate:2-oxoglutarate aminotransferase (EC 2.6.1.1), encoded by 303541_._6_._peg_._1073 or 303541_._6_._peg_._1136 or 303541_._6_._peg_._478 or 303541_._6_._peg_._737.
- H2O + L-Asparagine => NH3 + L-Aspartate in the cytosol. L-Asparagine amidohydrolase (EC 3.5.1.1, 3.5.1.38), encoded by 303541_._6_._peg_._1341.
- ATP + NH3 + L-Aspartate => PPi + AMP + 2 H+ + L-Asparagine in the cytosol. L-Aspartate:ammonia ligase (AMP-forming) (EC 6.3.1.1, 6.3.5.4), encoded by 303541_._6_._peg_._818.